Pathway: Metabolic pathways - Modestobacter italicus (part 5 of 8)
KEGG pathway mmar01100
Organism: Modestobacter italicus (Prokaryotes > Bacteria > Actinomycetota > Modestobacter)
The steps and any description are KEGG's general ones. This genome's genes are matched to them by orthology.

Further reactions:
Octanoyl-[acp] + Malonyl-[acyl-carrier protein] <=> 3-Oxodecanoyl-[acp]. Octanoyl-[acp] + Malonyl-[acyl-carrier protein] <=> 3-Oxodecanoyl-[acp] + CO2 + Acyl-carrier protein (R04960, EC 2.3.1.179). Catalysed by 3-oxoacyl-[acyl-carrier-protein] synthase II: fabF.
3-Oxodecanoyl-[acp] <=> (3R)-3-Hydroxydecanoyl-[acyl-carrier protein]. (3R)-3-Hydroxydecanoyl-[acyl-carrier protein] + NADP+ <=> 3-Oxodecanoyl-[acp] + NADPH (R04534, EC 1.1.1.100). Catalysed by 3-oxoacyl-[acyl-carrier protein] reductase: fabG, MODMU_1763, MODMU_2934, MODMU_3424, MODMU_4019, MODMU_4205, MODMU_4776.
Decanoyl-[acp] + Malonyl-[acyl-carrier protein] <=> 3-Oxododecanoyl-[acp]. Decanoyl-[acp] + Malonyl-[acyl-carrier protein] <=> 3-Oxododecanoyl-[acp] + CO2 + Acyl-carrier protein (R04963, EC 2.3.1.179). Catalysed by 3-oxoacyl-[acyl-carrier-protein] synthase II: fabF.
3-Oxododecanoyl-[acp] <=> (3R)-3-Hydroxydodecanoyl-[acyl-carrier protein]. (3R)-3-Hydroxydodecanoyl-[acyl-carrier protein] + NADP+ <=> 3-Oxododecanoyl-[acp] + NADPH + H+ (R04964, EC 1.1.1.100). Catalysed by 3-oxoacyl-[acyl-carrier protein] reductase: fabG, MODMU_1763, MODMU_2934, MODMU_3424, MODMU_4019, MODMU_4205, MODMU_4776.
Dodecanoyl-[acyl-carrier protein] + Malonyl-[acyl-carrier protein] <=> 3-Oxotetradecanoyl-[acp]. Dodecanoyl-[acyl-carrier protein] + Malonyl-[acyl-carrier protein] <=> 3-Oxotetradecanoyl-[acp] + CO2 + Acyl-carrier protein (R04726, EC 2.3.1.179). Catalysed by 3-oxoacyl-[acyl-carrier-protein] synthase II: fabF.
3-Oxotetradecanoyl-[acp] <=> (3R)-3-Hydroxytetradecanoyl-[acyl-carrier protein]. (3R)-3-Hydroxytetradecanoyl-[acyl-carrier protein] + NADP+ <=> 3-Oxotetradecanoyl-[acp] + NADPH + H+ (R04566, EC 1.1.1.100). Catalysed by 3-oxoacyl-[acyl-carrier protein] reductase: fabG, MODMU_1763, MODMU_2934, MODMU_3424, MODMU_4019, MODMU_4205, MODMU_4776.
Tetradecanoyl-[acp] + Malonyl-[acyl-carrier protein] <=> 3-Oxohexadecanoyl-[acp]. Tetradecanoyl-[acp] + Malonyl-[acyl-carrier protein] <=> 3-Oxohexadecanoyl-[acp] + CO2 + Acyl-carrier protein (R04968, EC 2.3.1.179). Catalysed by 3-oxoacyl-[acyl-carrier-protein] synthase II: fabF.
3-Oxohexadecanoyl-[acp] <=> (3R)-3-Hydroxypalmitoyl-[acyl-carrier protein]. (3R)-3-Hydroxypalmitoyl-[acyl-carrier protein] + NADP+ <=> 3-Oxohexadecanoyl-[acp] + NADPH + H+ (R04543, EC 1.1.1.100). Catalysed by 3-oxoacyl-[acyl-carrier protein] reductase: fabG, MODMU_1763, MODMU_2934, MODMU_3424, MODMU_4019, MODMU_4205, MODMU_4776.
(25R)-3alpha,7alpha,12alpha-Trihydroxy-5beta-cholestan-26-oyl-CoA <=> (25S)-3alpha,7alpha,12alpha-Trihydroxy-5beta-cholestan-26-oyl-CoA (R08734, EC 5.1.99.4). Catalysed by alpha-methylacyl-CoA racemase: MODMU_2258.
(25R)-3alpha,7alpha-Dihydroxy-5beta-cholestanoyl-CoA <=> (25S)-3alpha,7alpha-Dihydroxy-5beta-cholestanoyl-CoA (R08739, EC 5.1.99.4). Catalysed by alpha-methylacyl-CoA racemase: MODMU_2258.
3-Hydroxypropionyl-CoA <=> Propenoyl-CoA. 3-Hydroxypropionyl-CoA <=> Propenoyl-CoA + H2O (R03045, EC 4.2.1.17). Catalysed by enoyl-CoA hydratase: MODMU_5083.
7,9,12-Octaketide intermediate 3 <=> Octaketide bicyclic intermediate. 7,9,12-Octaketide intermediate 3 <=> Octaketide bicyclic intermediate + H2O (R09305, EC 4.-.-.-). Catalysed by cyclase: MODMU_2390, MODMU_3250.
Long-chain trans-2-enoyl-[acyl-carrier protein] => Long-chain acyl-[acyl-carrier protein]. Long-chain acyl-[acyl-carrier protein] + NAD+ <=> Long-chain trans-2-enoyl-[acyl-carrier protein] + NADH + H+ (R13261, EC 1.3.1.118). Catalysed by meromycolic acid enoyl-[acyl-carrier protein] reductase: fabI (MODMU_2062).
Very-long-chain trans-2-enoyl-[acyl-carrier protein] => Very-long-chain acyl-[acyl-carrier protein]. Very-long-chain acyl-[acyl-carrier protein] + NAD+ <=> Very-long-chain trans-2-enoyl-[acyl-carrier protein] + NADH + H+ (R13265, EC 1.3.1.118). Catalysed by meromycolic acid enoyl-[acyl-carrier protein] reductase: fabI.
Ultra-long-chain mono-unsaturated trans-2-enoyl-[acyl-carrier protein] <=> Ultra-long-chain mono-unsaturated acyl-[acyl-carrier protein]. Ultra-long-chain mono-unsaturated acyl-[acyl-carrier protein] + NAD+ <=> Ultra-long-chain mono-unsaturated trans-2-enoyl-[acyl-carrier protein] + NADH + H+ (R13269, EC 1.3.1.118). Catalysed by meromycolic acid enoyl-[acyl-carrier protein] reductase: fabI.
Ultra-long-chain di-unsaturated trans-2-enoyl-[acyl-carrier protein] <=> Ultra-long-chain di-unsaturated acyl-[acyl-carrier protein]. Ultra-long-chain di-unsaturated acyl-[acyl-carrier protein] + NAD+ <=> Ultra-long-chain di-unsaturated trans-2-enoyl-[acyl-carrier protein] + NADH + H+ (R13273, EC 1.3.1.118). Catalysed by meromycolic acid enoyl-[acyl-carrier protein] reductase: fabI.
OPC8-CoA <=> trans-2-Enoyl-OPC8-CoA. OPC8-CoA + FAD <=> trans-2-Enoyl-OPC8-CoA + FADH2 (R07888, EC 1.3.3.6). Catalysed by acyl-CoA oxidase: MODMU_0321.
3-Oxo-OPC8-CoA <=> OPC6-CoA. OPC6-CoA + Acetyl-CoA <=> CoA + 3-Oxo-OPC8-CoA (R07891, EC 2.3.1.16). Catalysed by acetyl-CoA acyltransferase: fadA, MODMU_5262.
OPC6-CoA <=> trans-2-Enoyl-OPC6-CoA. OPC6-CoA + FAD <=> trans-2-Enoyl-OPC6-CoA + FADH2 (R07892, EC 1.3.3.6). Catalysed by acyl-CoA oxidase: MODMU_0321.
3-Oxo-OPC6-CoA <=> OPC4-CoA. OPC4-CoA + Acetyl-CoA <=> CoA + 3-Oxo-OPC6-CoA (R07895, EC 2.3.1.16). Catalysed by acetyl-CoA acyltransferase: fadA, MODMU_5262.
OPC4-CoA <=> trans-2-Enoyl-OPC4-CoA. OPC4-CoA + FAD <=> trans-2-Enoyl-OPC4-CoA + FADH2 (R07896, EC 1.3.3.6). Catalysed by acyl-CoA oxidase: MODMU_0321.
3-Oxo-OPC4-CoA <=> (+)-7-Isojasmonic acid CoA. (+)-7-Isojasmonic acid CoA + Acetyl-CoA <=> CoA + 3-Oxo-OPC4-CoA (R07899, EC 2.3.1.16). Catalysed by acetyl-CoA acyltransferase: fadA, MODMU_5262.
Dolichyl phosphate <=> Dolichyl beta-D-glucosyl phosphate. UDP-glucose + Dolichyl phosphate <=> UDP + Dolichyl beta-D-glucosyl phosphate (R01005, EC 2.4.1.117). Catalysed by dolichyl-phosphate beta-glucosyltransferase: MODMU_0430.
Acetoacetyl-CoA <=> (R)-3-Hydroxybutanoyl-CoA. (R)-3-Hydroxybutanoyl-CoA + NADP+ <=> Acetoacetyl-CoA + NADPH + H+ (R01977, EC 1.1.1.36). Catalysed by acetoacetyl-CoA reductase: phbB (MODMU_2457).
(2S)-Ethylmalonyl-CoA <=> (2R)-Ethylmalonyl-CoA (R09979, EC 5.1.99.1). Catalysed by methylmalonyl-CoA/ethylmalonyl-CoA epimerase: mce.
2-Oxoglutarate <=> L-Glutamate. L-Glutamate + NADP+ + H2O <=> 2-Oxoglutarate + Ammonia + NADPH + H+ (R00248, EC 1.4.1.13). Catalysed by glutamate synthase (NADPH) large chain: gltB (MODMU_3403); glutamate synthase (NADPH) small chain: gltD (MODMU_3402).
L-threo-3-Methylaspartate <=> Mesaconate. L-threo-3-Methylaspartate <=> Mesaconate + Ammonia (R03696, EC 4.3.1.2). Catalysed by methylaspartate ammonia-lyase: MODMU_4014.
D-Erythrose 4-phosphate + Glycerone phosphate <=> Sedoheptulose 1,7-bisphosphate. Sedoheptulose 1,7-bisphosphate <=> Glycerone phosphate + D-Erythrose 4-phosphate (R01829, EC 4.1.2.13). Catalysed by fructose-bisphosphate aldolase, class II: fba.
5'-Methylthioadenosine <=> S-Methyl-5-thio-D-ribose 1-phosphate. 5'-Methylthioadenosine + Orthophosphate <=> Adenine + S-Methyl-5-thio-D-ribose 1-phosphate (R01402, EC 2.4.2.28). Catalysed by purine-nucleoside/S-methyl-5'-thioadenosine phosphorylase / adenosine deaminase: MODMU_3450.
Cobalt-sirohydrochlorin <=> Cobalt-factor III. Cobalt-sirohydrochlorin + S-Adenosyl-L-methionine <=> Cobalt-factor III + S-Adenosyl-L-homocysteine (R05808, EC 2.1.1.151). Catalysed by precorrin-2 C20-methyltransferase / precorrin-3B C17-methyltransferase: cobIJ.
Cobalt-precorrin 4 <=> Cobalt-precorrin 5A. Cobalt-precorrin 4 + S-Adenosyl-L-methionine <=> Cobalt-precorrin 5A + S-Adenosyl-L-homocysteine (R05810, EC 2.1.1.271). Catalysed by precorrin-4/cobalt-precorrin-4 C11-methyltransferase: cobM.
Cobalt-precorrin 5B <=> Cobalt-precorrin 6. Cobalt-precorrin 5B + S-Adenosyl-L-methionine <=> Cobalt-precorrin 6 + S-Adenosyl-L-homocysteine (R07773, EC 2.1.1.195). Catalysed by cobalt-precorrin-5B (C1)-methyltransferase: cbiD (MODMU_0646).
Cobalt-precorrin 6 <=> Cobalt-dihydro-precorrin 6. Cobalt-precorrin 6 + NADH + H+ <=> Cobalt-dihydro-precorrin 6 + NAD+ (R05812, EC 1.3.1.106). Catalysed by precorrin-6A/cobalt-precorrin-6A reductase: cobK.
Cobalt-dihydro-precorrin 6 <=> Cobalt-precorrin 7. Cobalt-dihydro-precorrin 6 + S-Adenosyl-L-methionine <=> Cobalt-precorrin 7 + S-Adenosyl-L-homocysteine + CO2 (R07774, EC 2.1.1.196). Catalysed by precorrin-6B C5,15-methyltransferase / cobalt-precorrin-6B C5,C15-methyltransferase: cobL.
Cobalt-precorrin 7 <=> Cobalt-precorrin 8. Cobalt-precorrin 7 + S-Adenosyl-L-methionine <=> Cobalt-precorrin 8 + S-Adenosyl-L-homocysteine (R07775, EC 2.1.1.289). Catalysed by precorrin-6B C5,15-methyltransferase / cobalt-precorrin-6B C5,C15-methyltransferase: cobL.
Cobalt-precorrin 8 <=> Cobyrinate (R05814, EC 5.4.99.60). Catalysed by precorrin-8X/cobalt-precorrin-8 methylmutase: cobH.
Cobyrinate <=> Cob(II)yrinate a,c diamide. Cobyrinate + 2 L-Glutamine + 2 ATP + 2 H2O <=> Cob(II)yrinate a,c diamide + 2 L-Glutamate + 2 ADP + 2 Orthophosphate (R05815, EC 6.3.5.11). Catalysed by cobyrinic acid a,c-diamide synthase: cobB.
(5S,6S)-6-Amino-5-hydroxycyclohexa-1,3-diene-1-carboxylate <=> (1R,6S)-6-Amino-5-oxocyclohex-2-ene-1-carboxylate (R09707, EC 5.3.3.17). Catalysed by trans-2,3-dihydro-3-hydroxyanthranilate isomerase: MODMU_1194.
Dolichyl phosphate D-mannose + [Protein]-L-serine <=> (Man)1 (Ser/Thr)1. Dolichyl phosphate D-mannose + [Protein]-L-serine <=> Dolichyl phosphate + G13027 (R07620, EC 2.4.1.109). Catalysed by dolichyl-phosphate-mannose-protein mannosyltransferase: pmt (MODMU_0940).
5-Oxopentanoate <=> Glutarate. 5-Oxopentanoate + NAD+ + H2O <=> Glutarate + NADH + H+ (R02401, EC 1.2.1.20). Catalysed by succinate-semialdehyde dehydrogenase / glutarate-semialdehyde dehydrogenase: gabD (MODMU_2138), gabD1 (MODMU_2347), MODMU_4592.
Glutaryl-CoA <=> Crotonoyl-CoA. Glutaryl-CoA + Electron-transferring flavoprotein <=> Crotonoyl-CoA + Reduced electron-transferring flavoprotein + CO2 (R02488, EC 1.3.8.6). Catalysed by glutaryl-CoA dehydrogenase: MODMU_1350, ACX (MODMU_1817).
L-2-Aminoadipate <=> 2-Oxoadipate. L-2-Aminoadipate + 2-Oxoglutarate <=> 2-Oxoadipate + L-Glutamate (R01939, EC 2.6.1.39). Catalysed by 2-aminoadipate transaminase: MODMU_0889, MODMU_5588.
D-Glycerate <=> 2-Phospho-D-glycerate. D-Glycerate + ATP <=> 2-Phospho-D-glycerate + ADP (R08572, EC 2.7.1.165). Catalysed by glycerate 2-kinase: glxK (MODMU_0063).
Malonyl-[acp] methyl ester <=> 3-Ketoglutaryl-[acp] methyl ester. Malonyl-[acp] methyl ester + Malonyl-[acyl-carrier protein] <=> 3-Ketoglutaryl-[acp] methyl ester + CO2 + Acyl-carrier protein (R10115, EC 2.3.1.179). Catalysed by 3-oxoacyl-[acyl-carrier-protein] synthase II: fabF.
3-Ketoglutaryl-[acp] methyl ester <=> 3-Hydroxyglutaryl-[acp] methyl ester. 3-Ketoglutaryl-[acp] methyl ester + NADPH + H+ <=> 3-Hydroxyglutaryl-[acp] methyl ester + NADP+ (R10116, EC 1.1.1.100). Catalysed by 3-oxoacyl-[acyl-carrier protein] reductase: fabG, MODMU_1763, MODMU_2934, MODMU_3424, MODMU_4019, MODMU_4205, MODMU_4776.
Glutaryl-[acp] methyl ester <=> 3-Ketopimeloyl-[acp] methyl ester. Glutaryl-[acp] methyl ester + Malonyl-[acyl-carrier protein] <=> 3-Ketopimeloyl-[acp] methyl ester + CO2 + Acyl-carrier protein (R10119, EC 2.3.1.179). Catalysed by 3-oxoacyl-[acyl-carrier-protein] synthase II: fabF.
3-Ketopimeloyl-[acp] methyl ester <=> 3-Hydroxypimeloyl-[acp] methyl ester. 3-Ketopimeloyl-[acp] methyl ester + NADPH + H+ <=> 3-Hydroxypimeloyl-[acp] methyl ester + NADP+ (R10120, EC 1.1.1.100). Catalysed by 3-oxoacyl-[acyl-carrier protein] reductase: fabG, MODMU_1763, MODMU_2934, MODMU_3424, MODMU_4019, MODMU_4205, MODMU_4776.
2-Polyprenyl-6-hydroxyphenol <=> 2-Polyprenyl-6-methoxyphenol. 2-Polyprenyl-6-hydroxyphenol + S-Adenosyl-L-methionine <=> 2-Polyprenyl-6-methoxyphenol + S-Adenosyl-L-homocysteine (R08769, EC 2.1.1.222). Catalysed by 2-polyprenyl-6-hydroxyphenyl methylase / 3-demethylubiquinone-9 3-methyltransferase: MODMU_5205.
2-Methoxy-6-all-trans-polyprenyl-1,4-benzoquinol <=> 5-Methoxy-2-methyl-3-(all-trans-polyprenyl)benzene-1,4-diol. S-Adenosyl-L-methionine + 2-Methoxy-6-all-trans-polyprenyl-1,4-benzoquinol <=> S-Adenosyl-L-homocysteine + 5-Methoxy-2-methyl-3-(all-trans-polyprenyl)benzene-1,4-diol (R09737, EC 2.1.1.201). Catalysed by demethylmenaquinone methyltransferase / 2-methoxy-6-polyprenyl-1,4-benzoquinol methylase: menH.
3-Demethylubiquinol <=> Ubiquinol. S-Adenosyl-L-methionine + 3-Demethylubiquinol <=> S-Adenosyl-L-homocysteine + Ubiquinol (R12657, EC 2.1.1.64). Catalysed by 2-polyprenyl-6-hydroxyphenyl methylase / 3-demethylubiquinone-9 3-methyltransferase: MODMU_5205.
beta-D-Glucuronoside <=> D-Glucuronate. H2O + beta-D-Glucuronoside <=> D-Glucuronate + Alcohol (R01478, EC 3.2.1.31). Catalysed by beta-glucuronidase: uidA (MODMU_2198), uidA (MODMU_3019).
Xylitol <=> D-Xylulose. Xylitol + NAD+ <=> D-Xylulose + NADH + H+ (R01896, EC 1.1.1.14). Catalysed by L-iditol 2-dehydrogenase: MODMU_2396, MODMU_2907, MODMU_5313.
D-Xylulose <=> D-Xylulose 5-phosphate. ATP + D-Xylulose <=> ADP + D-Xylulose 5-phosphate (R01639, EC 2.7.1.17). Catalysed by xylulokinase: xylB (MODMU_3149), xylB (MODMU_4600).
trans-Cinnamate <=> cis-3-(3-Carboxyethenyl)-3,5-cyclohexadiene-1,2-diol. trans-Cinnamate + Oxygen + NADH + H+ <=> cis-3-(3-Carboxyethenyl)-3,5-cyclohexadiene-1,2-diol + NAD+ (R06783, EC 1.14.12.19). Catalysed by 3-phenylpropionate/trans-cinnamate dioxygenase ferredoxin component: hcaC (MODMU_2893), sufE (MODMU_3610).
trans-3-Hydroxycinnamate <=> trans-2,3-Dihydroxycinnamate. trans-3-Hydroxycinnamate + Oxygen + NADH + H+ <=> trans-2,3-Dihydroxycinnamate + H2O + NAD+ (R06787, EC 1.14.13.127). Catalysed by 3-(3-hydroxy-phenyl)propionate hydroxylase: MODMU_2466, MODMU_5405.
(GlcA)2 (GlcNAc)1 (S)1 <=> (GlcA)1 (GlcNAc)1 (S)1. G13040 + H2O <=> G09660 + D-Glucuronate (R07818, EC 3.2.1.31). Catalysed by beta-glucuronidase: uidA.
Oxaloacetate <=> L-Aspartate. L-Aspartate + 2-Oxoglutarate <=> Oxaloacetate + L-Glutamate (R00355, EC 2.6.1.1). Catalysed by aspartate aminotransferase: asp.
5,10-Methylenetetrahydromethanopterin <=> 5-Methyl-5,6,7,8-tetrahydromethanopterin. 5,10-Methylenetetrahydromethanopterin + Reduced coenzyme F420 <=> 5-Methyl-5,6,7,8-tetrahydromethanopterin + Coenzyme F420 (R04464, EC 1.5.98.2). Catalysed by 5,10-methylenetetrahydromethanopterin reductase: MODMU_5441.
(6Z,9Z,12Z,15Z,18Z,21Z)-Tetracosahexaenoyl-CoA => (2E,6Z,9Z,12Z,15Z,18Z,21Z)-Tetracosaheptaenoyl-CoA. (6Z,9Z,12Z,15Z,18Z,21Z)-Tetracosahexaenoyl-CoA + Oxygen <=> (2E,6Z,9Z,12Z,15Z,18Z,21Z)-Tetracosaheptaenoyl-CoA + Hydrogen peroxide (R07934, EC 1.3.3.6). Catalysed by acyl-CoA oxidase: MODMU_0321.
(6Z,9Z,12Z,15Z,18Z)-Tetracosapentaenoyl-CoA => (2E,6Z,9Z,12Z,15Z,18Z)-Tetracosahexaenoyl-CoA. (6Z,9Z,12Z,15Z,18Z)-Tetracosapentaenoyl-CoA + Oxygen <=> (2E,6Z,9Z,12Z,15Z,18Z)-Tetracosahexaenoyl-CoA + Hydrogen peroxide (R07950, EC 1.3.3.6). Catalysed by acyl-CoA oxidase: MODMU_0321.
N-Acetyl-L-citrulline <=> L-Citrulline. N-Acetyl-L-citrulline + H2O <=> Acetate + L-Citrulline (R09107, EC 3.5.1.16). Catalysed by acetylornithine deacetylase: MODMU_4789, MODMU_5092.
Anthraniloyl-CoA <=> 2-Methylquinolin-4-ol. Anthraniloyl-CoA + 2 Malonyl-CoA <=> 2-Methylquinolin-4-ol + 3 CO2 + 3 CoA (R12049, EC 2.3.1.-). Catalysed by acyl carrier protein: MODMU_1843.
Indoleglycerol phosphate <=> Indole. Indoleglycerol phosphate <=> Indole + D-Glyceraldehyde 3-phosphate (R02340, EC 4.2.1.20). Catalysed by tryptophan synthase alpha chain: trpA; tryptophan synthase beta chain: trpB.
Acetate <=> Acetyl-CoA. ATP + Acetate + CoA <=> AMP + Diphosphate + Acetyl-CoA (R00235, EC 6.2.1.1). Catalysed by acetyl-CoA synthetase: acsA (MODMU_0609), MODMU_2702.
2-Amino-3-carboxymuconate semialdehyde <=> 2-Aminomuconate semialdehyde. 2-Amino-3-carboxymuconate semialdehyde <=> 2-Aminomuconate semialdehyde + CO2 (R04323, EC 4.1.1.45). Catalysed by aminocarboxymuconate-semialdehyde decarboxylase: MODMU_2920.
5,10-Methylenetetrahydrofolate <=> 5-Methyltetrahydrofolate. 5-Methyltetrahydrofolate + NAD+ <=> 5,10-Methylenetetrahydrofolate + NADH + H+ (R07168, EC 1.5.1.54). Catalysed by methylenetetrahydrofolate reductase (NADH): MODMU_2850, metF (MODMU_3497).
2-Oxo-3-hydroxy-4-phosphobutanoate <=> O-Phospho-4-hydroxy-L-threonine. O-Phospho-4-hydroxy-L-threonine + 2-Oxoglutarate <=> 2-Oxo-3-hydroxy-4-phosphobutanoate + L-Glutamate (R05085, EC 2.6.1.52). Catalysed by phosphoserine aminotransferase: serC.
Pyridoxine phosphate <=> Pyridoxal phosphate. Pyridoxine phosphate + Oxygen <=> Hydrogen peroxide + Pyridoxal phosphate (R00278, EC 1.4.3.5). Catalysed by pyridoxamine 5'-phosphate oxidase: pdxH (MODMU_0880), pdxH (MODMU_1483).
Thiamin monophosphate <=> Thiamine. Thiamin monophosphate + H2O <=> Thiamine + Orthophosphate (R02135, EC 3.1.3.1, 3.1.3.100). Catalysed by alkaline phosphatase: phoA, MODMU_4226; ribosome biogenesis GTPase / thiamine phosphate phosphatase: rsgA (MODMU_4595), rsgA (MODMU_5142).
L-Tryptophan <=> Tryptamine. L-Tryptophan <=> Tryptamine + CO2 (R00685, EC 4.1.1.105, 4.1.1.28). Catalysed by aromatic-L-amino-acid/L-tryptophan decarboxylase: ELI (MODMU_3399).
2-trans,6-trans-Farnesal <=> Farnesoic acid. 2-trans,6-trans-Farnesal + NAD+ + H2O <=> Farnesoic acid + NADH + H+ (R08146, EC 1.2.1.3). Catalysed by aldehyde dehydrogenase (NAD+): MODMU_2923, ald (MODMU_4802).
5,6-Dihydrouracil <=> 3-Ureidopropionate. 5,6-Dihydrouracil + H2O <=> 3-Ureidopropionate (R02269, EC 3.5.2.2). Catalysed by dihydropyrimidinase: MODMU_4191.
(R)-5,6-Dihydrothymine <=> (R)-3-Ureidoisobutyrate. (R)-5,6-Dihydrothymine + H2O <=> (R)-3-Ureidoisobutyrate (R03055, EC 3.5.2.2). Catalysed by dihydropyrimidinase: MODMU_4191.
Maleamate <=> Maleic acid. Maleic acid + Ammonia <=> Maleamate + H2O (R03540, EC 3.5.1.107). Catalysed by maleamate amidohydrolase: MODMU_4051.
Maleic acid <=> Fumarate (R01087, EC 5.2.1.1). Catalysed by maleate isomerase: MODMU_3889.
L-Threonine <=> 2-Oxobutanoate. L-Threonine <=> 2-Oxobutanoate + Ammonia (R00996, EC 4.3.1.19). Catalysed by threonine dehydratase: MODMU_0988, ilvA, MODMU_5430.
L-Cystathionine <=> L-Cysteine. L-Cystathionine + H2O <=> L-Cysteine + Ammonia + 2-Oxobutanoate (R01001, EC 4.4.1.1). Catalysed by cystathionine gamma-lyase: MODMU_4454.
L-Tyrosine <=> Tyramine. L-Tyrosine <=> Tyramine + CO2 (R00736, EC 4.1.1.28). Catalysed by aromatic-L-amino-acid/L-tryptophan decarboxylase: ELI.
Ammonia <=> L-Glutamine. ATP + L-Glutamate + Ammonia <=> ADP + Orthophosphate + L-Glutamine (R00253, EC 6.3.1.2). Catalysed by glutamine synthetase: glnA (MODMU_1901), glnA (MODMU_1914), glnA (MODMU_1959), glnA (MODMU_3978).
Very-long-chain acyl-CoA <=> Very-long-chain alpha-carboxyacyl-CoA. ATP + Very-long-chain acyl-CoA + HCO3- <=> ADP + Orthophosphate + Very-long-chain alpha-carboxyacyl-CoA (R13256, EC 6.4.1.-). Catalysed by acetyl-CoA/propionyl-CoA/long-chain acyl-CoA carboxylase, biotin carboxylase, biotin carboxyl carrier protein: bccA; propionyl-CoA/long-chain acyl-CoA carboxylase carboxyl transferase subunit: MODMU_4765; acyl-CoA carboxylase epsilon subunit: MODMU_4766.
(2R)-3-Sulfolactate <=> 3-Sulfopyruvate. (2R)-3-Sulfolactate + NAD+ <=> 3-Sulfopyruvate + NADH + H+ (R07136, EC 1.1.1.37). Catalysed by malate dehydrogenase: mdh.
L-Arginine <=> L-Ornithine + Urea. L-Arginine + H2O <=> L-Ornithine + Urea (R00551, EC 3.5.3.1). Catalysed by arginase: MODMU_3163.
D-Glucuronate <=> D-Fructuronate (R01482, EC 5.3.1.12). Catalysed by glucuronate isomerase: uxaC (MODMU_2195), uxaC (MODMU_3045).
D-Fructuronate <=> D-Mannonate. D-Mannonate + NAD+ <=> D-Fructuronate + NADH + H+ (R02454, EC 1.1.1.57). Catalysed by fructuronate reductase: MODMU_2194, mtlD (MODMU_3046).
Propanoyl-CoA <=> Propenoyl-CoA. Propanoyl-CoA + Oxygen <=> Propenoyl-CoA + Hydrogen peroxide (R12356, EC 1.3.3.6). Catalysed by acyl-CoA oxidase: MODMU_0321.
3-Oxopropanoate <=> Acetyl-CoA. 3-Oxopropanoate + CoA + NAD+ <=> Acetyl-CoA + CO2 + NADH + H+ (R00705, EC 1.2.1.18, 1.2.1.27). Catalysed by malonate-semialdehyde dehydrogenase (acetylating) / methylmalonate-semialdehyde dehydrogenase: MODMU_2360.
3-Oxopropanoate <=> Acetyl-CoA. 3-Oxopropanoate + CoA + NADP+ <=> Acetyl-CoA + CO2 + NADPH + H+ (R00706, EC 1.2.1.18). Catalysed by malonate-semialdehyde dehydrogenase (acetylating) / methylmalonate-semialdehyde dehydrogenase: MODMU_2360.
O-Phospho-L-homoserine <=> L-Threonine. O-Phospho-L-homoserine + H2O <=> L-Threonine + Orthophosphate (R01466, EC 4.2.3.1). Catalysed by threonine synthase: thrC (MODMU_0780), thrC (MODMU_4558).
L-Ribulose 5-phosphate <=> D-Xylulose 5-phosphate (R05850, EC 5.1.3.4). Catalysed by L-ribulose-5-phosphate 4-epimerase: MODMU_0252.
D-Galacturonate <=> D-Tagaturonate (R01983, EC 5.3.1.12). Catalysed by glucuronate isomerase: uxaC.
Acetoacetate <=> (R)-3-Hydroxybutanoate. (R)-3-Hydroxybutanoate + NAD+ <=> Acetoacetate + NADH + H+ (R01361, EC 1.1.1.30). Catalysed by 3-hydroxybutyrate dehydrogenase: bdhA (MODMU_5225).
dTDP-3,4-dioxo-2,6-dideoxy-D-glucose <=> dTDP-4-oxo-2,6-dideoxy-D-glucose. dTDP-3,4-dioxo-2,6-dideoxy-D-glucose + NADPH + H+ <=> dTDP-4-oxo-2,6-dideoxy-D-glucose + NADP+ (R05526, EC 1.1.1.384). Catalysed by dTDP-3,4-didehydro-2,6-dideoxy-alpha-D-glucose 3-reductase: MODMU_0768.
(Z)-3-Ureidoacrylate peracid <=> (Z)-3-Peroxyaminoacrylate. (Z)-3-Ureidoacrylate peracid + H2O <=> (Z)-3-Peroxyaminoacrylate + Carbamate (R09947, EC 3.5.1.110). Catalysed by ureidoacrylate peracid hydrolase: MODMU_1501.
3-Aminopropanal <=> beta-Alanine. 3-Aminopropanal + NAD+ + H2O <=> beta-Alanine + NADH + H+ (R00904, EC 1.2.1.3). Catalysed by aldehyde dehydrogenase (NAD+): MODMU_2923, ald.
L-Glutamate + L-Cysteine <=> gamma-L-Glutamyl-L-cysteine. ATP + L-Glutamate + L-Cysteine <=> ADP + Orthophosphate + gamma-L-Glutamyl-L-cysteine (R00894, EC 6.3.2.2). Catalysed by glutamate---cysteine ligase / carboxylate-amine ligase: MODMU_4782.
S-(Hercyn-2-yl)-L-cysteine S-oxide <=> Ergothioneine. S-(Hercyn-2-yl)-L-cysteine S-oxide + Reduced acceptor <=> Ergothioneine + Pyruvate + Ammonia + Acceptor (R11023, EC 4.4.1.36). Catalysed by hercynylcysteine S-oxide lyase: csdB (MODMU_0215).
1D-myo-Inositol 3-phosphate <=> myo-Inositol. 1D-myo-Inositol 3-phosphate + H2O <=> myo-Inositol + Orthophosphate (R01187, EC 3.1.3.25). Catalysed by myo-inositol-1(or 4)-monophosphatase: suhB (MODMU_3931).
N4-Acetylaminobutanal <=> 4-Acetamidobutanoate. N4-Acetylaminobutanal + NAD+ + H2O <=> 4-Acetamidobutanoate + NADH + H+ (R05050, EC 1.2.1.3). Catalysed by aldehyde dehydrogenase (NAD+): MODMU_2923, ald.
5-Hydroxy-L-tryptophan <=> Serotonin. 5-Hydroxy-L-tryptophan <=> Serotonin + CO2 (R02701, EC 4.1.1.28). Catalysed by aromatic-L-amino-acid/L-tryptophan decarboxylase: ELI.
3,4-Dihydroxy-L-phenylalanine <=> Dopamine. 3,4-Dihydroxy-L-phenylalanine <=> Dopamine + CO2 (R02080, EC 4.1.1.28). Catalysed by aromatic-L-amino-acid/L-tryptophan decarboxylase: ELI.
2-Oxo-2,3-dihydrofuran-5-acetate <=> 3-Oxoadipate. 2-Oxo-2,3-dihydrofuran-5-acetate + H2O <=> 3-Oxoadipate (R02991, EC 3.1.1.24). Catalysed by 3-oxoadipate enol-lactonase: MODMU_4207, pcaD (MODMU_5105).
1-Acyl-sn-glycerol 3-phosphate <=> Phosphatidate. Phosphatidate + CoA <=> 1-Acyl-sn-glycerol 3-phosphate + Acyl-CoA (R02241, EC 2.3.1.51). Catalysed by 1-acyl-sn-glycerol-3-phosphate acyltransferase: plsC (MODMU_0639), MODMU_2640, plsC (MODMU_3513), plsC (MODMU_4456).
1,2-Diacyl-sn-glycerol <=> Triacylglycerol. Triacylglycerol + CoA <=> 1,2-Diacyl-sn-glycerol + Acyl-CoA (R02251, EC 2.3.1.20). Catalysed by wax synthase / diacylglycerol O-acyltransferase: MODMU_4673.
2,5-Dioxopentanoate <=> 2-Oxoglutarate. 2,5-Dioxopentanoate + NADP+ + H2O <=> 2-Oxoglutarate + NADPH + H+ (R00264, EC 1.2.1.3). Catalysed by aldehyde dehydrogenase (NAD+): MODMU_2923, ald.
(S)-1-Pyrroline-5-carboxylate <=> L-Proline. L-Proline + NAD+ <=> (S)-1-Pyrroline-5-carboxylate + NADH + H+ (R01248, EC 1.5.1.2). Catalysed by pyrroline-5-carboxylate reductase: proC.
Sedoheptulose 7-phosphate <=> D-glycero-alpha-D-manno-Heptose 7-phosphate (R09769, EC 5.3.1.28). Catalysed by D-sedoheptulose 7-phosphate isomerase: gmhA.
Prephenate <=> 3-(4-Hydroxyphenyl)pyruvate. Prephenate + NAD+ <=> 3-(4-Hydroxyphenyl)pyruvate + CO2 + NADH + H+ (R01728, EC 1.3.1.12). Catalysed by prephenate dehydrogenase: MODMU_0542.
Succinate semialdehyde <=> Succinate. Succinate semialdehyde + NAD+ + H2O <=> Succinate + NADH + H+ (R00713, EC 1.2.1.16). Catalysed by succinate-semialdehyde dehydrogenase / glutarate-semialdehyde dehydrogenase: gabD, gabD1, MODMU_4592.
Succinate semialdehyde <=> Succinate. Succinate semialdehyde + NADP+ + H2O <=> Succinate + NADPH + H+ (R00714, EC 1.2.1.16, 1.2.1.79). Catalysed by succinate-semialdehyde dehydrogenase / glutarate-semialdehyde dehydrogenase: gabD, gabD1, MODMU_4592.
L-Arogenate <=> L-Phenylalanine. L-Arogenate <=> L-Phenylalanine + H2O + CO2 (R00691, EC 4.2.1.51). Catalysed by prephenate dehydratase: pheA.
O-Acetyl-L-serine + Hydrogen sulfide <=> L-Cysteine. O-Acetyl-L-serine + Hydrogen sulfide <=> L-Cysteine + Acetate (R00897, EC 2.5.1.47). Catalysed by cysteine synthase: MODMU_4503.
UDP-alpha-D-galactose <=> UDP-alpha-D-galactofuranose (R00505, EC 5.4.99.9). Catalysed by UDP-galactopyranose mutase: rfbD (MODMU_4714).
Hexadecanoic acid <=> Palmitoyl-CoA. ATP + Hexadecanoic acid + CoA <=> AMP + Palmitoyl-CoA + Diphosphate (R01280, EC 6.2.1.3). Catalysed by long-chain-fatty-acid---CoA ligase: fadD (MODMU_0054), MODMU_1262, MODMU_2207, MODMU_3520, MODMU_4998.
Ubiquinone + NADH + H+ => Ubiquinol + NAD+. Ubiquinone + NADH + H+ + 4 H+ <=> Ubiquinol + NAD+ + 4 H+ (R11945, EC 7.1.1.2). Catalysed by NADH-quinone oxidoreductase subunit A: nuoA (MODMU_1621), nuoA (MODMU_4970); NADH-quinone oxidoreductase subunit B: nuoB (MODMU_4969); NADH-quinone oxidoreductase subunit C: nuoC (MODMU_4968); NADH-quinone oxidoreductase subunit D: nuoD (MODMU_4967); NADH-quinone oxidoreductase subunit E: MODMU_4966; NADH-quinone oxidoreductase subunit F: nuoF (MODMU_4965); NADH-quinone oxidoreductase subunit G: nuoG (MODMU_4964); NADH-quinone oxidoreductase subunit H: nuoH (MODMU_1623), nuoH (MODMU_4963); NADH-quinone oxidoreductase subunit I: nuoI (MODMU_4962); NADH-quinone oxidoreductase subunit J: nuoJ (MODMU_1624), nuoJ (MODMU_4961); NADH-quinone oxidoreductase subunit K: nuoK (MODMU_4960); NADH-quinone oxidoreductase subunit L: nuoL (MODMU_1626), nuoL (MODMU_4959); NADH-quinone oxidoreductase subunit M: nuoM (MODMU_1627), nuoM (MODMU_4958); NADH-quinone oxidoreductase subunit N: nuoN (MODMU_1628), nuoN (MODMU_4957); NAD(P)H-quinone oxidoreductase subunit 4L: nuoK (MODMU_1625).
D-Ribose 5-phosphate <=> 5-Phospho-alpha-D-ribose 1-diphosphate. ATP + D-Ribose 5-phosphate <=> AMP + 5-Phospho-alpha-D-ribose 1-diphosphate (R01049, EC 2.7.6.1). Catalysed by ribose-phosphate pyrophosphokinase: prs (MODMU_0953).
D-Ribose 5-phosphate + D-Glyceraldehyde 3-phosphate + L-Glutamine <=> Pyridoxal phosphate. D-Ribose 5-phosphate + D-Glyceraldehyde 3-phosphate + L-Glutamine <=> Pyridoxal phosphate + L-Glutamate + 3 H2O + Orthophosphate (R10089, EC 4.3.3.6). Catalysed by pyridoxal 5'-phosphate synthase pdxS subunit: pdxS (MODMU_3362); pyridoxal 5'-phosphate synthase pdxT subunit: pdxT (MODMU_3361).
2-Oxoadipate <=> Glutaryl-CoA. 2-Oxoadipate + CoA + NAD+ <=> Glutaryl-CoA + CO2 + NADH + H+ (R01933, EC 1.2.1.-). Catalysed by dihydrolipoyl dehydrogenase: MODMU_1659, bfmBC.
3-Dehydroshikimate <=> 3,4-Dihydroxybenzoate. 3-Dehydroshikimate <=> 3,4-Dihydroxybenzoate + H2O (R01627, EC 4.2.1.118). Catalysed by 3-dehydroshikimate dehydratase: MODMU_2944.
Malonyl-[acyl-carrier protein] + Hexadecanoyl-[acp] <=> 3-Oxostearoyl-[acp]. Hexadecanoyl-[acp] + Malonyl-[acyl-carrier protein] <=> 3-Oxostearoyl-[acp] + Acyl-carrier protein + CO2 (R07762, EC 2.3.1.179). Catalysed by 3-oxoacyl-[acyl-carrier-protein] synthase II: fabF.
3-Oxostearoyl-[acp] <=> (3R)-3-Hydroxyoctadecanoyl-[acyl-carrier protein]. 3-Oxostearoyl-[acp] + NADPH + H+ <=> (3R)-3-Hydroxyoctadecanoyl-[acyl-carrier protein] + NADP+ (R07763, EC 1.1.1.100). Catalysed by 3-oxoacyl-[acyl-carrier protein] reductase: fabG, MODMU_1763, MODMU_2934, MODMU_3424, MODMU_4019, MODMU_4205, MODMU_4776.
CoA <=> Acyl-carrier protein. CoA + Apo-[acyl-carrier protein] <=> Adenosine 3',5'-bisphosphate + Acyl-carrier protein (R01625, EC 2.7.8.7, 2.7.8.-). Catalysed by holo-[acyl-carrier protein] synthase: acpS (MODMU_4873); 4'-phosphopantetheinyl transferase: MODMU_0417.
Hexadecanoyl-[acp] <=> Hexadecenoyl-[acyl-carrier protein]. Hexadecanoyl-[acp] + 2 Reduced ferredoxin + Oxygen + 2 H+ <=> Hexadecenoyl-[acyl-carrier protein] + 2 Oxidized ferredoxin + 2 H2O (R08161, EC 1.14.19.2). Catalysed by acyl-[acyl-carrier protein] desaturase: MODMU_5493.
Acetoacetyl-CoA <=> Acetoacetate. Succinyl-CoA + Acetoacetate <=> Succinate + Acetoacetyl-CoA (R00410, EC 2.8.3.5). Catalysed by 3-oxoacid CoA-transferase subunit A: scoA (MODMU_2925), scoA (MODMU_4729); 3-oxoacid CoA-transferase subunit B: scoB (MODMU_2926), scoB (MODMU_4730).
Acetoacetyl-CoA <=> Acetoacetate. ATP + Acetoacetate + CoA <=> AMP + Diphosphate + Acetoacetyl-CoA (R01357, EC 6.2.1.16). Catalysed by acetoacetyl-CoA synthetase: MODMU_0416, acsA (MODMU_5288).
Acetoacetyl-CoA <=> (S)-3-Hydroxybutanoyl-CoA. (S)-3-Hydroxybutanoyl-CoA + NADP+ <=> Acetoacetyl-CoA + NADPH + H+ (R01976, EC 1.1.1.157). Catalysed by 3-hydroxybutyryl-CoA dehydrogenase: mmgB, MODMU_4527.
